One subsystem of Path2Models BMID000000140686, a genome-scale metabolic model of Arcobacter sp. L: 4 reactions and 1 gene.
The model assigns no subsystems; reactions are grouped by the KEGG pathway of their KEGG reaction, so a group may be only a fragment of its pathway. Arrows are two-way because the pipeline did not curate directions.

- 1-alkyl-sn-glycero-3-phosphocholine + fatty acid anion ⇌ 2-acyl-1-alkyl-sn-glycero-3-phosphocholine + H2O in the intracellular. Plasmanylcholine 2-acylhydrolase (EC 3.1.1.4), encoded by ABLL_1084.
- 1-alkyl-sn-glycero-3-phosphocholine + acyl-CoA ⇌ CoA + 2-acyl-1-alkyl-sn-glycero-3-phosphocholine in the intracellular. Acyl-CoA:1-alkyl-sn-glycero-3-phosphocholine O-acyltransferase (EC 2.3.1.23, 2.3.1.63), encoded by ABLL_1084.
- 1-(alk-1-enyl)-sn-glycero-3-phosphoethanolamine + fatty acid anion ⇌ 1-(alk-1-enyl)-2-acyl-sn-glycero-3-phosphoethanolamine + H2O in the intracellular. Plasmenylethanolamine 2-acylhydrolase (EC 3.1.1.4), encoded by ABLL_1084.
- CoA + 1-(alk-1-enyl)-2-acyl-sn-glycero-3-phosphoethanolamine ⇌ acyl-CoA + 1-(alk-1-enyl)-sn-glycero-3-phosphoethanolamine in the intracellular. Acyl-CoA:1-alkenylglycerophosphoethanolamine O-acyltransferase (EC 2.3.1.121), encoded by ABLL_1084.

Subsystem: Ether lipid metabolism